Cell Envelope Biosynthesis in an organism or community that the file does not name
Subsystem of iCZ870_MM (zhangxinyuya/ecCZ870), a genome-scale metabolic model of an organism or community that the file does not name. It holds 42 reactions and 9 genes.
The model file names no subsystems; reactions are grouped by the subsystem or pathway that their identifiers have in BiGG, VMH, KEGG or MetaCyc, so a group may be only a fragment of its pathway.

- NADPH + H+ + 3-oxo-cis-dodec-5-enoyl-[acyl-carrier protein] <=> NADP + (R)-3-hydroxy-cis-dodec-5-enoyl-[acyl-carrier protein] in the cytosol. 3-oxoacyl-[acyl-carrier-protein] reductase (n-C12:1) (EC 1.1.1.100), encoded by CEY17_RS01680 and CEY17_RS03925.
- (R)-3-hydroxy-cis-dodec-5-enoyl-[acyl-carrier protein] => H2O + trans-3-cis-5-dodecenoyl-[acyl-carrier protein] in the cytosol. 3-hydroxyacyl-[acyl-carrier-protein] dehydratase (n-C12:1) (EC 4.2.1.61), encoded by CEY17_RS01695.
- NADH + H+ + trans-3-cis-5-dodecenoyl-[acyl-carrier protein] => NAD + cis-dodec-5-enoyl-[acyl-carrier protein] in the cytosol. enoyl-[acyl-carrier-protein] reductase (NADH) (n-C12:1) (EC 1.3.1.9), encoded by CEY17_RS03925.
- NADPH + H+ + 3-oxo-cis-myristol-7-eoyl-[acyl-carrier protein] <=> NADP + (R)-3-hydroxy-cis-myristol-7-eoyl-[acyl-carrier protein] in the cytosol. 3-oxoacyl-[acyl-carrier-protein] reductase (n-C14:1) (EC 1.1.1.100), encoded by CEY17_RS01680 and CEY17_RS03925.
- (R)-3-hydroxy-cis-myristol-7-eoyl-[acyl-carrier protein] => H2O + trans-3-cis-7-myristoleoyl-[acyl-carrier protein] in the cytosol. 3-hydroxyacyl-[acyl-carrier-protein] dehydratase (n-C14:1) (EC 4.2.1.61), encoded by CEY17_RS01695.
- NADH + H+ + trans-3-cis-7-myristoleoyl-[acyl-carrier protein] => NAD + Tetradecenoyl-ACP in the cytosol. enoyl-[acyl-carrier-protein] reductase (NADH) (n-C14:1) (EC 1.3.1.9), encoded by CEY17_RS03925.
- NADPH + H+ + 3-oxo-cis-palm-9-eoyl-[acyl-carrier protein] <=> NADP + (R)-3-hydroxy-cis-palm-9-eoyl-[acyl-carrier protein] in the cytosol. 3-oxoacyl-[acyl-carrier-protein] reductase (n-C16:1) (EC 1.1.1.100), encoded by CEY17_RS01680 and CEY17_RS03925.
- (R)-3-hydroxy-cis-palm-9-eoyl-[acyl-carrier protein] => H2O + trans-3-cis-9-palmitoleoyl-[acyl-carrier protein] in the cytosol. 3-hydroxyacyl-[acyl-carrier-protein] dehydratase (n-C16:1) (EC 4.2.1.61), encoded by CEY17_RS01695.
- NADH + H+ + trans-3-cis-9-palmitoleoyl-[acyl-carrier protein] => NAD + Hexadecenoyl-ACP in the cytosol. enoyl-[acyl-carrier-protein] reductase (NADH) (n-C16:1) (EC 1.3.1.9), encoded by CEY17_RS03925.
- ATP + ACP + hexadecenoate <=> PPi + AMP + 2 H+ + Hexadecenoyl-ACP in the cytosol. acyl-[acyl-carrier-protein] synthetase  (n-C16:1) (EC 6.2.1.20), encoded by CEY17_RS12665 or CEY17_RS13700 or CEY17_RS14655.
- NADPH + H+ + trans-3-cis-9-palmitoleoyl-[acyl-carrier protein] => NADP + Hexadecenoyl-ACP in the cytosol. enoyl-[acyl-carrier-protein] reductase (NADPH) (n-C16:1) (EC 1.3.1.10), encoded by CEY17_RS03925.
- NADPH + H+ + 3-oxo-cis-vacc-11-enoyl-[acyl-carrier protein] <=> NADP + (R)-3-hydroxy-cis-vacc-11-enoyl-[acyl-carrier protein] in the cytosol. 3-oxoacyl-[acyl-carrier-protein] reductase (n-C18:1) (EC 1.1.1.100), encoded by CEY17_RS01680 and CEY17_RS03925.
- (R)-3-hydroxy-cis-vacc-11-enoyl-[acyl-carrier protein] => H2O + trans-3-cis-11-vacceoyl-[acyl-carrier protein] in the cytosol. 3-hydroxyacyl-[acyl-carrier-protein] dehydratase (n-C18:1) (EC 4.2.1.61), encoded by CEY17_RS01695.
- NADH + H+ + trans-3-cis-11-vacceoyl-[acyl-carrier protein] => NAD + Octadecenoyl-ACP in the cytosol. enoyl-[acyl-carrier-protein] reductase (NADH) (n-C18:1) (EC 1.3.1.9), encoded by CEY17_RS03925.
- ATP + ACP + octadecenoate <=> PPi + AMP + 2 H+ + Octadecenoyl-ACP in the cytosol. long-chain-fatty-acid-[acyl-carrier-protein] ligase (18:1(11Z)) (EC 6.2.1.20), encoded by CEY17_RS12665 or CEY17_RS13700 or CEY17_RS14655.
- NADPH + H+ + trans-3-cis-11-vacceoyl-[acyl-carrier protein] => NADP + Octadecenoyl-ACP in the cytosol. enoyl-[acyl-carrier-protein] reductase (NADPH) (n-C18:1) (EC 1.3.1.10), encoded by CEY17_RS03925.
- NADPH + Acetoacetyl-ACP <=> NADP + (R)-3-Hydroxyacyl-[acyl-carrier protein] in the cytosol. 3-oxoacyl-[acyl-carrier-protein] reductase (n-C4:0) (EC 1.1.1.100), encoded by CEY17_RS01680 and CEY17_RS03925.
- (R)-3-Hydroxyacyl-[acyl-carrier protein] => H2O + But-2-enoyl-[acyl-carrier protein] in the cytosol. 3-hydroxyacyl-[acyl-carrier-protein] dehydratase (n-C4:0) (EC 4.2.1.58), encoded by CEY17_RS01695.
- ATP [cytosol] + CoA [cytosol] + Decanoate [extracellular] => PPi [cytosol] + AMP [cytosol] + H+ [extracellular] + Decanoyl-CoA [cytosol]. fatty-acid-CoA ligase (decanoate transport via vectoral Co-A coupling) (EC 6.2.1.3), encoded by CEY17_RS11270 or CEY17_RS01670 or CEY17_RS02280.
- ATP [cytosol] + CoA [cytosol] + ddca [extracellular] => PPi [cytosol] + AMP [cytosol] + H+ [extracellular] + Lauroyl-CoA [cytosol]. fatty-acid-CoA ligase (dodecanoate transport via vectoral Co-A coupling) (EC 6.2.1.3), encoded by CEY17_RS11270 or CEY17_RS01670 or CEY17_RS02280.
- ATP [cytosol] + CoA [cytosol] + Myristic acid [extracellular] => PPi [cytosol] + AMP [cytosol] + H+ [extracellular] + Myristoyl-CoA [cytosol]. fatty-acid-CoA ligase (tetradecanoate transport via vectoral Co-A coupling) (EC 6.2.1.3), encoded by CEY17_RS11270 or CEY17_RS01670 or CEY17_RS02280.
- H2O + Myristoyl-CoA => CoA + H+ + Myristic acid in the cytosol. myristoyl-CoA hydrolase (EC 3.1.2.2), no gene assigned.
- ATP + Myristic acid + ACP => PPi + AMP + H+ + Myristoyl-ACP in the cytosol. myristate-[acyl-carrier-protein] ligase (EC 6.2.1.20), no gene assigned.
- PPi [cytosol] + AMP [cytosol] + Tetradecenoyl-CoA [cytosol] <=> ATP [cytosol] + CoA [cytosol] + tetradecenoate [extracellular]. fatty-acid-CoA ligase (tetradecenoate transport via vectoral Co-A coupling) (EC 6.2.1.3), encoded by CEY17_RS11270 or CEY17_RS01670 or CEY17_RS02280.
- ATP [cytosol] + CoA [cytosol] + Palmitate [extracellular] => PPi [cytosol] + AMP [cytosol] + H+ [extracellular] + Palmitoyl-CoA [cytosol]. fatty-acid-CoA ligase (hexadecanoate transport via vectoral Co-A coupling) (EC 6.2.1.3), encoded by CEY17_RS11270 or CEY17_RS01670 or CEY17_RS02280.
- ATP [cytosol] + CoA [cytosol] + hexadecenoate [extracellular] <=> PPi [cytosol] + AMP [cytosol] + Hexadecenoyl-CoA [cytosol]. fatty-acid-CoA ligase (hexadecenoate transport via vectoral Co-A coupling) (EC 6.2.1.3), encoded by CEY17_RS11270 or CEY17_RS01670 or CEY17_RS02280.
- ATP [cytosol] + CoA [cytosol] + ocdca [extracellular] => PPi [cytosol] + AMP [cytosol] + H+ [extracellular] + strcoa [cytosol]. fatty-acid-CoA ligase (octadecanoate transport via vectoral Co-A coupling) (EC 6.2.1.3), encoded by CEY17_RS11270 or CEY17_RS01670 or CEY17_RS02280.
- ATP [cytosol] + CoA [cytosol] + octadecenoate [extracellular] <=> PPi [cytosol] + AMP [cytosol] + Octadecenoyl-CoA [cytosol]. fatty-acid-CoA ligase (octadecenoate transport via vectoral Co-A coupling) (EC 6.2.1.3), encoded by CEY17_RS11270 or CEY17_RS01670 or CEY17_RS02280.
- ATP [cytosol] + CoA [cytosol] + Hexanoate [extracellular] => PPi [cytosol] + AMP [cytosol] + H+ [extracellular] + Hexanoyl-CoA [cytosol]. fatty-acid-CoA ligase (hexanoate transport via vectoral Co-A coupling) (EC 6.2.1.3), encoded by CEY17_RS11270 or CEY17_RS01670 or CEY17_RS02280.
- ATP [cytosol] + CoA [cytosol] + octanoate [extracellular] => PPi [cytosol] + AMP [cytosol] + H+ [extracellular] + Octanoyl-CoA [cytosol]. fatty-acid-CoA ligase (octanoate transport via vectoral Co-A coupling) (EC 6.2.1.3), encoded by CEY17_RS11270 or CEY17_RS01670 or CEY17_RS02280.
- (2E)-Decenoyl-[acp] <=> cis-dec-3-enoyl-[acyl-carrier protein] in the cytosol. trans-2-decenoyl-ACP isomerase, no gene assigned.
- R-3-Hydroxyoctadecanoyl-acyl-carrierprotein- => H2O + trans-octadec-2-enoyl-[acyl-carrier protein] in the cytosol. 3-hydroxyacyl-[acyl-carrier-protein] dehydratase (n-C18:0) (EC 4.2.1.61), encoded by CEY17_RS01695.
- NADH + H+ + trans-octadec-2-enoyl-[acyl-carrier protein] => NAD + Octadecanoyl-ACP in the cytosol. enoyl-[acyl-carrier-protein] reductase (NADH) (n-C18:0) (EC 1.3.1.9), encoded by CEY17_RS03925.
- NADPH + H+ + 3-Oxooctadecanoyl-[acyl-carrier protein] <=> NADP + R-3-Hydroxyoctadecanoyl-acyl-carrierprotein- in the cytosol. 3-oxoacyl-[acyl-carrier-protein] reductase (n-C18:0) (EC 1.1.1.100), encoded by CEY17_RS01680 and CEY17_RS03925.
- CO2 + ACP + 3-oxo-cis-dodec-5-enoyl-[acyl-carrier protein] => Malonyl-acyl-carrierprotein- + cis-dec-3-enoyl-[acyl-carrier protein] in the cytosol. 3-oxoacyl-[acyl-carrier-protein] synthase (n-C12:1) (EC 2.3.1.41), encoded by CEY17_RS12665 or CEY17_RS13700 or CEY17_RS14655.
- Malonyl-acyl-carrierprotein- + Palmitoyl-ACP => CO2 + ACP + 3-Oxooctadecanoyl-[acyl-carrier protein] in the cytosol. 3-oxoacyl-[acyl-carrier-protein] synthase (n-C18:0) (EC 2.3.1.41), encoded by CEY17_RS12665 or CEY17_RS13700 or CEY17_RS14655.
- CO2 + ACP + 3-oxo-cis-myristol-7-eoyl-[acyl-carrier protein] => Malonyl-acyl-carrierprotein- + cis-dodec-5-enoyl-[acyl-carrier protein] in the cytosol. 3-oxoacyl-[acyl-carrier-protein] synthase (n-C14:1) (EC 2.3.1.41), encoded by CEY17_RS12665 or CEY17_RS13700 or CEY17_RS14655.
- CO2 + ACP + 3-oxo-cis-palm-9-eoyl-[acyl-carrier protein] => Malonyl-acyl-carrierprotein- + Tetradecenoyl-ACP in the cytosol. 3-oxoacyl-[acyl-carrier-protein] synthase (n-C16:1) (EC 2.3.1.41), encoded by CEY17_RS12665 or CEY17_RS13700 or CEY17_RS14655.
- CO2 + ACP + 3-oxo-cis-vacc-11-enoyl-[acyl-carrier protein] => Malonyl-acyl-carrierprotein- + Hexadecenoyl-ACP in the cytosol. 3-oxoacyl-[acyl-carrier-protein] synthase (n-C18:1) (EC 2.3.1.41), encoded by CEY17_RS12665 or CEY17_RS13700 or CEY17_RS14655.
- ATP + Palmitate + ACP => PPi + AMP + 2 H+ + Palmitoyl-ACP in the cytosol. palmitate-[acyl-carrier-protein] ligase (EC 6.2.1.20), no gene assigned.
- ATP + ddca + ACP => PPi + AMP + H+ + Dodecanoyl-ACP in the cytosol. laurate-[acyl-carrier-protein] ligase (EC 6.2.1.20), no gene assigned.
- ATP + octanoate + ACP => PPi + AMP + H+ + Octanoyl-ACP in the cytosol. acyl-[acyl-carrier-protein] synthetase  (n-C8:0) (EC 6.2.1.20), no gene assigned.

Genes: CEY17_RS01695, CEY17_RS01680, CEY17_RS03925, CEY17_RS12665, CEY17_RS13700, CEY17_RS14655, CEY17_RS11270, CEY17_RS01670, CEY17_RS02280